SRR9222419.asm1 (Gibbons-Lab/2021_microbiome_course_data): Selenoamino acid metabolism
Organism: an organism or community that the file does not name
4 reactions and 5 genes.
The model file names no subsystems; reactions are grouped by the subsystem or pathway that their identifiers have in BiGG, VMH, KEGG or MetaCyc, so a group may be only a fragment of its pathway.

1. Selenate adenylyltransferase (SELADT), EC 2.7.7.4
   ATP + H+ + Selenate -> Adenylylselenate + Diphosphate  (cytosol)
   Genes: k141_446_9 or (k141_446_10 and k141_446_11)
   MetaNetX MNXR104310

2. Adenylyl-selenate kinase (ADSELK), EC 2.7.1.25
   Adenylylselenate + ATP -> 3'-Phosphoadenylylselenate + ADP + H+  (cytosol)
   Genes: k141_446_9 or (k141_446_10 and k141_446_11)
   MetaNetX MNXR95491

3. O3-Acetyl-L-serine acetate-lyase (adding hydrogen sulfide), cytosol (ACSERL), EC 2.5.1.47
   O-Acetyl-L-serine + Selenide -> Acetate + Selenocysteine  (cytosol)
   Genes: k141_196_162
   KEGG R03601; MetaNetX MNXR95414

4. Selenocysteine lyase (nadph) (SELCYSLY3)
   Nicotinamide adenine dinucleotide phosphate - reduced + Selenocysteine -> L-Alanine + Nicotinamide adenine dinucleotide phosphate + Selenide  (cytosol)
   Genes: k141_455_6
   MetaNetX MNXR104313

Genes: k141_196_162, k141_446_9, k141_446_10, k141_446_11, k141_455_6